One subsystem of Model Exported from COBRA Toolbox (emilpaulitz/PCM), a genome-scale metabolic model of an organism or community that the file does not name: 5 reactions and 3 genes.

- [PR010401] Phytyl_diphosphate + 2-Carboxy-1,4-naphthoquinone + 0.865382 prot_Q0WUA3 → Diphosphate, Pyrophosphate + 2-Phytyl-1,4-naphthoquinone + CO2, carbon dioxide in the chloroplast. phytyl-diphosphate:2-carboxy-1,4-naphthoquinone phytyltransferase (EC 2.5.1.130), encoded by At1g60600. Evidence and GPR from Uniprot or BRENDA
- Nicotinamide adenine dinucleotide phosphate - reduced + H+, proton + 2-Phytyl-1,4-naphthoquinone + 1.78686 prot_Q8GXR9 → Nicotinamide adenine dinucleotide phosphate + Demethylphylloquinol in the chloroplast. NADPH:demethylphylloquinone oxidoreductase (EC 1.6.5.12), encoded by At5g08740.
- Demethylphylloquinol + S-Adenosylmethionine + 18.3403 prot_Q3ED65 → H+, proton + Phylloquinol + Adenosylhomocysteine in the chloroplast. S-adenosyl-L-methionine:2-phytyl-1,4-naphthoquinol C-methyltransferase (EC 2.1.1.329), encoded by At1g23360.
- H+, proton + Phylloquinol + Adenosylhomocysteine + 18.3403 prot_Q3ED65 → Demethylphylloquinol + S-Adenosylmethionine in the chloroplast. S-adenosyl-L-methionine:2-phytyl-1,4-naphthoquinol C-methyltransferase (reversible) (EC 2.1.1.329), encoded by At1g23360.
- Nicotinamide adenine dinucleotide phosphate + Demethylphylloquinol + 3.08091 prot_Q8GXR9 → Nicotinamide adenine dinucleotide phosphate - reduced + H+, proton + 2-Phytyl-1,4-naphthoquinone in the chloroplast. NADPH:demethylphylloquinone oxidoreductase (reversible) (EC 1.6.5.12), encoded by At5g08740.

Subsystem: MetaCyc:phylloquinol biosynthesis